Monobactam biosynthesis - Methylomonas sp. LL1
KEGG pathway mell00261
Organism: Methylomonas sp. LL1 (Prokaryotes > Bacteria > other Gammaproteobacteria > Methylomonas)
Projected from a reference pathway through KEGG orthologs, so not all of it need apply to this organism.
Class: Metabolism > Biosynthesis of other secondary metabolites

[Reactions]
  L-Aspartate => 4-Phospho-L-aspartate. ATP + L-Aspartate <=> ADP + 4-Phospho-L-aspartate (R00480, EC 2.7.2.4). Catalysed by aspartate kinase: IVG45_17995.
  Sulfate => Adenylyl sulfate. ATP + Sulfate <=> Diphosphate + Adenylyl sulfate (R00529, EC 2.7.7.4). Catalysed by sulfate adenylyltransferase subunit 1: cysN (IVG45_18365); sulfate adenylyltransferase subunit 2: cysD (IVG45_18360).
  Pyruvate + L-Aspartate 4-semialdehyde => (2S,4S)-4-Hydroxy-2,3,4,5-tetrahydrodipicolinate. L-Aspartate 4-semialdehyde + Pyruvate <=> (2S,4S)-4-Hydroxy-2,3,4,5-tetrahydrodipicolinate + H2O (R10147, EC 4.3.3.7). Catalysed by 4-hydroxy-tetrahydrodipicolinate synthase: IVG45_04740.
  (2S,4S)-4-Hydroxy-2,3,4,5-tetrahydrodipicolinate => 2,3,4,5-Tetrahydrodipicolinate. 2,3,4,5-Tetrahydrodipicolinate + NAD+ + H2O <=> (2S,4S)-4-Hydroxy-2,3,4,5-tetrahydrodipicolinate + NADH + H+ (R04198, EC 1.17.1.8). Catalysed by 4-hydroxy-tetrahydrodipicolinate reductase: dapB (IVG45_00580).
  (2S,4S)-4-Hydroxy-2,3,4,5-tetrahydrodipicolinate => 2,3,4,5-Tetrahydrodipicolinate. 2,3,4,5-Tetrahydrodipicolinate + NADP+ + H2O <=> (2S,4S)-4-Hydroxy-2,3,4,5-tetrahydrodipicolinate + NADPH + H+ (R04199, EC 1.17.1.8). Catalysed by 4-hydroxy-tetrahydrodipicolinate reductase: dapB.

[Other genes on the map]
  IVG45_15095: aspartate-semialdehyde dehydrogenase [K00133; EC 1.2.1.11]
